Selenoamino acid metabolism in Staphylococcus epidermidis NIHLM040
Subsystem of AGORA2 Staphylococcus epidermidis NIHLM040, a genome-scale metabolic model of Staphylococcus epidermidis NIHLM040, version 2.01. It holds 4 reactions and 7 genes.

1. Cystathionine Gamma-Lyase (HMR_7137), EC 4.4.1.1
   H2O + selenomethionine <-> 2-Oxobutanoate + Methaneselenol + Ammonium  (cytosol)
   Genes: 979208.3.1020.peg

2. Se-Adenosylselenohomocysteine Hydrolase (SEAHCYSHYD), EC 3.3.1.1
   H2O + Se-Adenosylselenohomocysteine -> Adenosine + Selenohomocysteine  (cytosol)
   Genes: EQW00_RS04715 [WP_002457081.1]

3. Selanocystathionine Beta-Synthase (SELCYSTS), EC 4.2.1.22
   Selenohomocysteine + L-serine -> H2O + Selenocystathionine  (cytosol)
   Genes: HMPREF9986_RS06950

4. selenocysteine synthase (SELCYSS), EC 2.9.1.1
   Selenophosphate + L-Seryl-tRNA(Sec) -> H+ + phosphate + L-Selenocysteinyl-tRNA(Sec)  (cytosol)
   Genes: HMPREF9986_RS03195 or WP_002498486.1 or WP_002477450.1 or EQW00_RS09830 [WP_001829672.1]